iJL432 (opencobra/m_model_collection): genome-scale metabolic model of Clostridium acetobutylicum ATCC 824
File iJL432.xml in the GitHub repository opencobra/m_model_collection.

The model has 560 reactions, 537 metabolites and 427 genes. Metabolites by compartment: cell 537.
The model file names no subsystems; reactions are grouped by the subsystem or pathway that their identifiers have in BiGG, VMH, KEGG or MetaCyc, so a group may be only a fragment of its pathway.

Subsystems (reactions, genes):
- Reactions with no subsystem: 486, 412
- Boundary: 58, 0
- Transport, extracellular: 11, 2
- Transport: 5, 16

Biomass reaction rBIOMASS: 0.076 PLIPID + 0.0655 RNA + 0.5284 PROTEIN + 40 ATP + 0.0494 TRACE + 0.026 DNA + 0.0432 CARBO + 0.08 TEICH + 0.1009 PEPTIDO => BIOMASS + 40 ADP + 40 Pi